Inorganic polyphosphates metabolism in an organism or community that the file does not name
Subsystem of 163_or_mb1_mdr_rdr_dp_mb2_lib_bz_fix (JorgeAEP/JorgeEspejel_MasterThesis), a genome-scale metabolic model of an organism or community that the file does not name. It holds 3 reactions and 2 genes.
The model file names no subsystems; reactions are grouped by the subsystem or pathway that their identifiers have in BiGG, VMH, KEGG or MetaCyc, so a group may be only a fragment of its pathway.

- H2O + Diphosphate => 2 Phosphate + H+ in the cytosol. Inorganic diphosphatase, encoded by PLDIME_02912.
- 47 GDP + Polyphosphate 50 => 47 GTP + Inorganic triphosphate in the cytosol. Polyphosphate utilization  GDP dependent, encoded by PLDIME_02404.
- 47 ATP + Inorganic triphosphate <=> 47 ADP + Polyphosphate 50 in the cytosol. Polyphosphate kinase  PolyP synthesis, encoded by PLDIME_02404.